One subsystem of AGORA2 Enterococcus faecalis ATCC 29200, a genome-scale metabolic model of Enterococcus faecalis ATCC 29200, version 2.01: 5 reactions and 9 genes.

reaction | equation | compartment | EC | gene rule | PMID
CMP-N-acetylneuraminate:alpha-N-acetylneuraminyl-2,3-beta-D-galactoside alpha-2,8-N-acetylneuraminyltransferase | CMP-N-acetyl-beta-neuraminate(2-) + alpha-N-acetylneuraminosyl-(2->3)-beta-D-galactosyl-(1->4)-beta-D-glucosylceramide(1-) <=> CMP + GD3 + H+ | cytosol | - | UMK_RS08765 | -
CMP-N-acetylneuraminate:alpha-N-acetylneuraminyl-2,3-beta-D-galactoside alpha-2,8-N-acetylneuraminyltransferase | alpha-N-Acetylneuraminyl-2,3-beta-D-galactosyl-R + CMP-N-acetyl-beta-neuraminate(2-) <=> alpha-N-Acetylneuraminyl-2,8-alpha-N-acetylneuraminyl-2,3-beta-D- galactosyl-R + CMP + H+ | cytosol | - | UMK_RS08765 | -
Acylneuraminyl hydrolase | N-acetylneuraminate + GT1b <=> GQ1 + H2O | cytosol | - | UMK_RS11630 or UMK_RS10090 or UMK_RS08955 or WP_002388949.1 or UMK_RS10115 | -
Acylneuraminyl hydrolase | N-acetylneuraminate + D-galactosyl-N-acylsphingosine + H+ <=> N-Acetylneuraminyl-Galactosylceramide + H2O | cytosol | - | UMK_RS11630 or UMK_RS08955 or UMK_RS10090 or UMK_RS10115 or WP_002388949.1 | -
D-Galactosyl-N-acetyl-D-galactosaminyl-(N-acetylneuraminyl)-D- galactosyl-D-glucosylceramide galactohydrolase | ganglioside GM1 + H2O <=> N-Acetyl-D-galactosaminyl-1,4-beta-N-acetylneuraminyl-2,3-alpha-D- galactosyl-1,4-beta-D-glucosylceramide + D-Galactose | cytosol | - | UMK_RS12575 or WP_002357247.1 or WP_033591507.1 | -

Subsystem: N-glycan degradation